I48 (AGStecher/OMM12-Resource): L-homoserine biosynthesis
Organism: Bacteroides caecimuris
4 reactions and 2 genes.

1. ATP:L-aspartate 4-phosphotransferase (rxn00337_c0), EC 2.7.2.4
   ATP + L-Aspartate <-> ADP + 4-Phospho-L-aspartate  (cytosol)
   Genes: QQR16437_1
   KEGG R00480; MetaNetX MNXR96085

2. L-Aspartate-4-semialdehyde:NADP+ oxidoreductase (phosphorylating) (rxn01643_c0), EC 1.2.1.11
   Phosphate + NADP + L-Aspartate4-semialdehyde <-> H+ + NADPH + 4-Phospho-L-aspartate  (cytosol)
   Genes: QQR18948_1
   KEGG R02291; MetaNetX MNXR96039

3. L-Homoserine:NAD+ oxidoreductase (rxn01301_c0), EC 1.1.1.3
   H+ + NADH + L-Aspartate4-semialdehyde -> NAD + L-Homoserine  (cytosol)
   Genes: QQR16437_1
   KEGG R01773; MetaNetX MNXR100735

4. L-Homoserine:NADP+ oxidoreductase (rxn01302_c0), EC 1.1.1.3
   H+ + NADPH + L-Aspartate4-semialdehyde -> NADP + L-Homoserine  (cytosol)
   Genes: QQR16437_1
   KEGG R01775; MetaNetX MNXR100734